One subsystem of EMBL GEMs Enterococcus mundtii QU 25 QU25, a genome-scale metabolic model of Enterococcus mundtii QU 25 QU25: 14 reactions and 10 genes.
The model file names no subsystems; reactions are grouped by the subsystem or pathway that their identifiers have in BiGG, VMH, KEGG or MetaCyc, so a group may be only a fragment of its pathway.

reaction | equation | compartment | EC | gene rule | PMID
3-deoxy-D-arabino-heptulosonate 7-phosphate synthetase | D-Erythrose 4-phosphate + H2O + Phosphoenolpyruvate => 2-Dehydro-3-deoxy-D-arabino-heptonate 7-phosphate + Phosphate | cytosol | 2.5.1.54 | aroF | -
3-dehydroquinate synthase | 2-Dehydro-3-deoxy-D-arabino-heptonate 7-phosphate => 3-Dehydroquinate + Phosphate | cytosol | 4.2.3.4 | EM4838_RS01450 or aroB | -
3-dehydroquinate dehydratase, irreversible | 3-Dehydroquinate => 3-Dehydroshikimate + H2O | cytosol | 4.2.1.10 | WP_023519905.1 | -
Shikimate dehydrogenase | 3-Dehydroshikimate + H+ + NADPH <=> NADP+ + Shikimate | cytosol | 1.1.1.282 | WP_023519633.1 | -
Shikimate kinase | ATP + Shikimate => ADP + H+ + Shikimate 5-phosphate | cytosol | 2.7.1.71 | EM4838_RS01450 | -
3-phosphoshikimate 1-carboxyvinyltransferase | Phosphoenolpyruvate + Shikimate 5-phosphate <=> 5-O-(1-Carboxyvinyl)-3-phosphoshikimate + Phosphate | cytosol | 2.5.1.19 | aroA | -
Chorismate synthase | 5-O-(1-Carboxyvinyl)-3-phosphoshikimate => Chorismate + Phosphate | cytosol | 4.2.3.5 | aroC | -
Chorismate mutase | Chorismate => Prephenate | cytosol | 5.4.99.5 | aroF | -
Prephenate dehydrogenase | NAD+ + Prephenate => 3-(4-Hydroxyphenyl)pyruvate + CO2 + NADH | cytosol | 1.3.1.12 | EM4838_RS01440 | -
Tyrosine transaminase | 2-Oxoglutarate + L-Tyrosine <=> 3-(4-Hydroxyphenyl)pyruvate + L-Glutamate | cytosol | 2.6.1.1, 2.6.1.5, 2.6.1.57 | WP_023519523.1 | -
Phenylalanine transaminase | 2-Oxoglutarate + L-Phenylalanine <=> L-Glutamate + Phenylpyruvate | cytosol | 2.6.1.9 | WP_023519523.1 | -
Prephenate dehydratase | H+ + Prephenate => CO2 + H2O + Phenylpyruvate | cytosol | 4.2.1.91 | pheA | -
Quinate dehydrogenase | NAD+ + Quinate <=> 3-Dehydroquinate + 2 H+ + NADH | cytosol | 1.1.1.282 | WP_023519633.1 | -
Indole 3 pyruvate decarboxylase | H+ + Indolepyruvate <=> CO2 + Indole 3 acetaldehyde | cytosol | 4.1.1.74 | - | -

Subsystem: Tyrosine, Tryptophan, and Phenylalanine Metabolism